A KEGG organism pathway
Organism: Brevibacillus sp. HD3.3A (Prokaryotes > Bacteria > Bacilli > Brevibacillus)
Derived from the reference map by orthology, which does not show that the pathway is active here.
Only part of this genome's gene assignments is listed here.

## Reactions
Ammonia => L-Glutamine. ATP + L-Glutamate + Ammonia <=> ADP + Orthophosphate + L-Glutamine (R00253, EC 6.3.1.2). Catalysed by glutamine synthetase: glnA (HP435_16330), glnA (HP435_24065).
L-Glutamate <=> Ammonia. L-Glutamate + NADP+ + H2O <=> 2-Oxoglutarate + Ammonia + NADPH + H+ (R00248, EC 1.4.1.13). Catalysed by glutamate synthase (NADPH) large chain: gltB (HP435_15585).
L-Glutamine => L-Glutamate. 2 L-Glutamate + NADP+ <=> L-Glutamine + 2-Oxoglutarate + NADPH + H+ (R00114, EC 1.4.1.13). Catalysed by glutamate synthase (NADPH) large chain: gltB.
Hydroxylamine => Ammonia. Ammonia + NAD+ + H2O <=> Hydroxylamine + NADH + H+ (R00143, EC 1.7.99.1). Catalysed by hydroxylamine reductase: hcp (HP435_19010).

This pathway is Nitrogen metabolism - Brevibacillus sp. HD3.3A.
KEGG pathway breh00910
Class: Metabolism > Energy metabolism
